Pathway: Lipoic acid metabolism - Rhizorhabdus wittichii DC-6
KEGG pathway sphd00785
Organism: Rhizorhabdus wittichii DC-6 (Prokaryotes > Bacteria > Alphaproteobacteria > Rhizorhabdus)
Derived from the reference map by orthology, which does not show that the pathway is active here.
Class: Metabolism > Metabolism of cofactors and vitamins

[Pyruvate oxidation, pyruvate => acetyl-CoA (module M00307, complete in this genome)]
(1) Pyruvate + Thiamin diphosphate => 2-(alpha-Hydroxyethyl)thiamine diphosphate. Pyruvate + Thiamin diphosphate <=> 2-(alpha-Hydroxyethyl)thiamine diphosphate + CO2 (R00014, EC 1.2.4.1). Catalysed by pyruvate dehydrogenase E1 component subunit alpha: HY78_20445; pyruvate dehydrogenase E1 component subunit beta: HY78_20440; pyruvate dehydrogenase E1 component: HY78_20745.
(2) 2-(alpha-Hydroxyethyl)thiamine diphosphate + Enzyme N6-(lipoyl)lysine <=> [Dihydrolipoyllysine-residue acetyltransferase] S-acetyldihydrolipoyllysine + Thiamin diphosphate (R03270, EC 1.2.4.1). Catalysed by pyruvate dehydrogenase E1 component subunit alpha: HY78_20445; pyruvate dehydrogenase E1 component subunit beta: HY78_20440; pyruvate dehydrogenase E1 component: HY78_20745.
(3) [Dihydrolipoyllysine-residue acetyltransferase] S-acetyldihydrolipoyllysine => Acetyl-CoA + Enzyme N6-(dihydrolipoyl)lysine. Acetyl-CoA + Enzyme N6-(dihydrolipoyl)lysine <=> CoA + [Dihydrolipoyllysine-residue acetyltransferase] S-acetyldihydrolipoyllysine (R02569, EC 2.3.1.12). Catalysed by pyruvate dehydrogenase E2 component (dihydrolipoyllysine-residue acetyltransferase): HY78_21315, HY78_14185.
  Alternative to steps 1-3: Pyruvate => Acetyl-CoA. Pyruvate + CoA + NAD+ <=> Acetyl-CoA + CO2 + NADH + H+ (R00209, EC 1.2.1.104). Catalysed by pyruvate dehydrogenase E1 component subunit alpha: HY78_20445; pyruvate dehydrogenase E1 component subunit beta: HY78_20440; pyruvate dehydrogenase E1 component: HY78_20745; dihydrolipoyl dehydrogenase: HY78_19745, HY78_20090, HY78_22800; pyruvate dehydrogenase E2 component (dihydrolipoyllysine-residue acetyltransferase): HY78_21315, HY78_14185.
(4) Enzyme N6-(dihydrolipoyl)lysine <=> Enzyme N6-(lipoyl)lysine. Enzyme N6-(dihydrolipoyl)lysine + NAD+ <=> Enzyme N6-(lipoyl)lysine + NADH + H+ (R07618, EC 1.8.1.4). Catalysed by dihydrolipoyl dehydrogenase: HY78_19745, HY78_20090, HY78_22800.

[Lipoic acid biosynthesis, plants and bacteria, octanoyl-ACP => dihydrolipoyl-E2/H (module M00881, complete in this genome)]
(1) Octanoyl-[acp] => [Lipoyl-carrier protein E2]-N6-octanoyl-L-lysine. Octanoyl-[acp] + Lipoyl-carrier protein E2 <=> [Lipoyl-carrier protein E2]-N6-octanoyl-L-lysine + Acyl-carrier protein (R12427, EC 2.3.1.181). Catalysed by lipoyl(octanoyl) transferase: HY78_19570.
(2) [Lipoyl-carrier protein E2]-N6-octanoyl-L-lysine => Enzyme N6-(dihydrolipoyl)lysine. [Lipoyl-carrier protein E2]-N6-octanoyl-L-lysine + [Fe-S] cluster scaffold protein carrying a [4Fe-4S]2+ cluster + 2 S-Adenosyl-L-methionine + 2 Reduced [2Fe-2S] ferredoxin + 8 H+ <=> Enzyme N6-(dihydrolipoyl)lysine + [Fe-S] cluster scaffold protein + 2 Hydrogen sulfide + 4 Fe2+ + 2 L-Methionine + 2 5'-Deoxyadenosine + 2 Oxidized [2Fe-2S] ferredoxin (R12423, EC 2.8.1.8). Catalysed by lipoyl synthase: HY78_26950.
(3) From the substrate of step 1: Octanoyl-[acp] => [Glycine cleavage system H]-N6-octanoyl-L-lysine. Octanoyl-[acp] + Glycine cleavage system H <=> [Glycine cleavage system H]-N6-octanoyl-L-lysine + Acyl-carrier protein (R12428, EC 2.3.1.181). Catalysed by lipoyl(octanoyl) transferase: HY78_19570.
(4) [Glycine cleavage system H]-N6-octanoyl-L-lysine => Dihydrolipoylprotein. [Glycine cleavage system H]-N6-octanoyl-L-lysine + [Fe-S] cluster scaffold protein carrying a [4Fe-4S]2+ cluster + 2 S-Adenosyl-L-methionine + 2 Reduced [2Fe-2S] ferredoxin + 8 H+ <=> Dihydrolipoylprotein + [Fe-S] cluster scaffold protein + 2 Hydrogen sulfide + 4 Fe2+ + 2 L-Methionine + 2 5'-Deoxyadenosine + 2 Oxidized [2Fe-2S] ferredoxin (R12424, EC 2.8.1.8). Catalysed by lipoyl synthase: HY78_26950.

[Glycine cleavage system (module M00621, complete in this genome)]
(1) Glycine + Lipoylprotein <=> [Protein]-S8-aminomethyldihydrolipoyllysine + CO2 (R03425, EC 1.4.4.2). Catalysed by glycine cleavage system P protein (glycine dehydrogenase) subunit 1: HY78_12035; glycine cleavage system P protein (glycine dehydrogenase) subunit 2: HY78_12030.
(2) [Protein]-S8-aminomethyldihydrolipoyllysine + Tetrahydrofolate <=> Dihydrolipoylprotein + 5,10-Methylenetetrahydrofolate + Ammonia (R04125, EC 2.1.2.10). Catalysed by glycine cleavage system T protein (aminomethyltransferase): HY78_12045.
(3) Dihydrolipoylprotein <=> Lipoylprotein. Dihydrolipoylprotein + NAD+ <=> Lipoylprotein + NADH + H+ (R03815, EC 1.8.1.4). Catalysed by dihydrolipoyl dehydrogenase: HY78_19745, HY78_20090, HY78_22800.
(4) From the substrate of step 2: Glycine + Tetrahydrofolate => Ammonia + 5,10-Methylenetetrahydrofolate. Glycine + Tetrahydrofolate + NAD+ <=> 5,10-Methylenetetrahydrofolate + Ammonia + CO2 + NADH + H+ (R01221, EC 1.4.1.27). Catalysed by glycine cleavage system P protein (glycine dehydrogenase) subunit 1: HY78_12035; glycine cleavage system P protein (glycine dehydrogenase) subunit 2: HY78_12030; dihydrolipoyl dehydrogenase: HY78_19745, HY78_20090, HY78_22800; glycine cleavage system T protein (aminomethyltransferase): HY78_12045; glycine cleavage system H protein: HY78_12040.

[Further reactions]
  Links Enzyme N6-(dihydrolipoyl)lysine + 2-Methylpropanoyl-CoA and [Dihydrolipoyllysine-residue (2-methylpropanoyl)transferase] S-(2-methylpropanoyl)dihydrolipoyllysine. 2-Methylpropanoyl-CoA + Enzyme N6-(dihydrolipoyl)lysine <=> CoA + [Dihydrolipoyllysine-residue (2-methylpropanoyl)transferase] S-(2-methylpropanoyl)dihydrolipoyllysine (R02662, EC 2.3.1.168). Catalysed by 2-oxoisovalerate dehydrogenase E2 component (dihydrolipoyl transacylase): HY78_14800, HY78_22795.
  Links Enzyme N6-(dihydrolipoyl)lysine + (S)-2-Methylbutanoyl-CoA and [Dihydrolipoyllysine-residue (2-methylpropanoyl)transferase] S-(2-methylbutanoyl)dihydrolipoyllysine. (S)-2-Methylbutanoyl-CoA + Enzyme N6-(dihydrolipoyl)lysine <=> CoA + [Dihydrolipoyllysine-residue (2-methylpropanoyl)transferase] S-(2-methylbutanoyl)dihydrolipoyllysine (R03174, EC 2.3.1.168). Catalysed by 2-oxoisovalerate dehydrogenase E2 component (dihydrolipoyl transacylase): HY78_14800, HY78_22795.
  Links Enzyme N6-(dihydrolipoyl)lysine + 3-Methylbutanoyl-CoA and [Dihydrolipoyllysine-residue (2-methylpropanoyl)transferase] S-(3-methylbutanoyl)dihydrolipoyllysine. 3-Methylbutanoyl-CoA + Enzyme N6-(dihydrolipoyl)lysine <=> CoA + [Dihydrolipoyllysine-residue (2-methylpropanoyl)transferase] S-(3-methylbutanoyl)dihydrolipoyllysine (R04097, EC 2.3.1.168). Catalysed by 2-oxoisovalerate dehydrogenase E2 component (dihydrolipoyl transacylase): HY78_14800, HY78_22795.
  2-Oxoglutarate + Thiamin diphosphate => 3-Carboxy-1-hydroxypropyl-ThPP. 2-Oxoglutarate + Thiamin diphosphate <=> 3-Carboxy-1-hydroxypropyl-ThPP + CO2 (R00621, EC 1.2.4.2). Catalysed by 2-oxoglutarate dehydrogenase E1 component: HY78_20080.
  3-Carboxy-1-hydroxypropyl-ThPP + Enzyme N6-(lipoyl)lysine <=> [Dihydrolipoyllysine-residue succinyltransferase] S-succinyldihydrolipoyllysine + Thiamin diphosphate (R03316, EC 1.2.4.2). Catalysed by 2-oxoglutarate dehydrogenase E1 component: HY78_20080.
  Links Thiamin diphosphate + 3-Methyl-2-oxobutanoic acid and 2-Methyl-1-hydroxypropyl-ThPP. 3-Methyl-2-oxobutanoic acid + Thiamin diphosphate <=> 2-Methyl-1-hydroxypropyl-ThPP + CO2 (R07599, EC 1.2.4.4). Catalysed by 2-oxoisovalerate dehydrogenase E1 component subunit alpha: HY78_14790, HY78_22785; 2-oxoisovalerate dehydrogenase E1 component subunit beta: HY78_14795, HY78_22790; 2-oxoisovalerate dehydrogenase E1 component: HY78_04810, HY78_22885.
  Links 2-Methyl-1-hydroxypropyl-ThPP + Enzyme N6-(lipoyl)lysine and Thiamin diphosphate + [Dihydrolipoyllysine-residue (2-methylpropanoyl)transferase] S-(2-methylpropanoyl)dihydrolipoyllysine. 2-Methyl-1-hydroxypropyl-ThPP + Enzyme N6-(lipoyl)lysine <=> [Dihydrolipoyllysine-residue (2-methylpropanoyl)transferase] S-(2-methylpropanoyl)dihydrolipoyllysine + Thiamin diphosphate (R07600, EC 1.2.4.4). Catalysed by 2-oxoisovalerate dehydrogenase E1 component subunit alpha: HY78_14790, HY78_22785; 2-oxoisovalerate dehydrogenase E1 component subunit beta: HY78_14795, HY78_22790; 2-oxoisovalerate dehydrogenase E1 component: HY78_04810, HY78_22885.
  Links Thiamin diphosphate + 4-Methyl-2-oxopentanoate and 3-Methyl-1-hydroxybutyl-ThPP. 4-Methyl-2-oxopentanoate + Thiamin diphosphate <=> 3-Methyl-1-hydroxybutyl-ThPP + CO2 (R07601, EC 1.2.4.4). Catalysed by 2-oxoisovalerate dehydrogenase E1 component subunit alpha: HY78_14790, HY78_22785; 2-oxoisovalerate dehydrogenase E1 component subunit beta: HY78_14795, HY78_22790; 2-oxoisovalerate dehydrogenase E1 component: HY78_04810, HY78_22885.
  Links 3-Methyl-1-hydroxybutyl-ThPP + Enzyme N6-(lipoyl)lysine and Thiamin diphosphate + [Dihydrolipoyllysine-residue (2-methylpropanoyl)transferase] S-(3-methylbutanoyl)dihydrolipoyllysine. 3-Methyl-1-hydroxybutyl-ThPP + Enzyme N6-(lipoyl)lysine <=> [Dihydrolipoyllysine-residue (2-methylpropanoyl)transferase] S-(3-methylbutanoyl)dihydrolipoyllysine + Thiamin diphosphate (R07602, EC 1.2.4.4). Catalysed by 2-oxoisovalerate dehydrogenase E1 component subunit alpha: HY78_14790, HY78_22785; 2-oxoisovalerate dehydrogenase E1 component subunit beta: HY78_14795, HY78_22790; 2-oxoisovalerate dehydrogenase E1 component: HY78_04810, HY78_22885.
  Links Thiamin diphosphate + (S)-3-Methyl-2-oxopentanoic acid and 2-Methyl-1-hydroxybutyl-ThPP. (S)-3-Methyl-2-oxopentanoic acid + Thiamin diphosphate <=> 2-Methyl-1-hydroxybutyl-ThPP + CO2 (R07603, EC 1.2.4.4). Catalysed by 2-oxoisovalerate dehydrogenase E1 component subunit alpha: HY78_14790, HY78_22785; 2-oxoisovalerate dehydrogenase E1 component subunit beta: HY78_14795, HY78_22790; 2-oxoisovalerate dehydrogenase E1 component: HY78_04810, HY78_22885.
  Links 2-Methyl-1-hydroxybutyl-ThPP + Enzyme N6-(lipoyl)lysine and Thiamin diphosphate + [Dihydrolipoyllysine-residue (2-methylpropanoyl)transferase] S-(2-methylbutanoyl)dihydrolipoyllysine. 2-Methyl-1-hydroxybutyl-ThPP + Enzyme N6-(lipoyl)lysine <=> [Dihydrolipoyllysine-residue (2-methylpropanoyl)transferase] S-(2-methylbutanoyl)dihydrolipoyllysine + Thiamin diphosphate (R07604, EC 1.2.4.4). Catalysed by 2-oxoisovalerate dehydrogenase E1 component subunit alpha: HY78_14790, HY78_22785; 2-oxoisovalerate dehydrogenase E1 component subunit beta: HY78_14795, HY78_22790; 2-oxoisovalerate dehydrogenase E1 component: HY78_04810, HY78_22885.
  [Dihydrolipoyllysine-residue succinyltransferase] S-glutaryldihydrolipoyllysine => Enzyme N6-(dihydrolipoyl)lysine + Glutaryl-CoA. Glutaryl-CoA + Enzyme N6-(dihydrolipoyl)lysine <=> CoA + [Dihydrolipoyllysine-residue succinyltransferase] S-glutaryldihydrolipoyllysine (R02571, EC 2.3.1.61). Catalysed by 2-oxoglutarate dehydrogenase E2 component (dihydrolipoamide succinyltransferase): HY78_20085, HY78_22890.
  [Dihydrolipoyllysine-residue succinyltransferase] S-succinyldihydrolipoyllysine => Succinyl-CoA + Enzyme N6-(dihydrolipoyl)lysine. Succinyl-CoA + Enzyme N6-(dihydrolipoyl)lysine <=> CoA + [Dihydrolipoyllysine-residue succinyltransferase] S-succinyldihydrolipoyllysine (R02570, EC 2.3.1.61). Catalysed by 2-oxoglutarate dehydrogenase E2 component (dihydrolipoamide succinyltransferase): HY78_20085, HY78_22890.

[Modules complete in this genome]
  Glycine cleavage system (M00621)
  Pyruvate oxidation, pyruvate => acetyl-CoA (M00307)
  Lipoic acid biosynthesis, plants and bacteria, octanoyl-ACP => dihydrolipoyl-E2/H (M00881)
